SRR9275519.asm1 (Gibbons-Lab/2021_microbiome_course_data): Folate biosynthesis
Organism: an organism or community that the file does not name
5 reactions and 3 genes.
The model file names no subsystems; reactions are grouped by the subsystem or pathway that their identifiers have in BiGG, VMH, KEGG or MetaCyc, so a group may be only a fragment of its pathway.

1. Dihydrofolate:NAD+ oxidoreductase (DHFOR), EC 1.5.1.3
   Folate + H+ + NADH -> 7,8-Dihydrofolate + NAD+  (cytosol)
   Genes: k141_45_142

2. Dihydroneopterin aldolase (DHNPA_1)
   Dihydroneopterin -> 2 Amino 4 hydroxy 6 hydroxymethyl 7 8 dihydropteridine + Glycolaldehyde  (cytosol)
   Genes: k141_45_128

3. Dihydropteroate synthase (DHPS)
   2 Amino 4 hydroxy 6 hydroxymethyl 7 8 dihydropteridine + 4-Aminobenzoate -> Dihydropteroate + H2O  (cytosol)
   Genes: k141_45_129

4. 5,6,7,8-Tetrahydrofolate:NAD+ oxidoreductase (THFOR1), EC 1.5.1.3
   Folate + 2 H+ + 2 NADH -> 2 NAD+ + 5,6,7,8-Tetrahydrofolate  (cytosol)
   Genes: k141_45_142

5. 5,6,7,8-Tetrahydrofolate:NADP+ oxidoreductase (THFOR2), EC 1.5.1.3
   Folate + 2 H+ + 2 NADPH -> 2 NADP+ + 5,6,7,8-Tetrahydrofolate  (cytosol)
   Genes: k141_45_142

Genes: k141_45_142, k141_45_128, k141_45_129